Lysine metabolism in Streptococcus intermedius F0395
Subsystem of AGORA2 Streptococcus intermedius F0395, a genome-scale metabolic model of Streptococcus intermedius F0395, version 2.01. It holds 5 reactions and 3 genes.

1. 4-hydroxy-tetrahydrodipicolinate synthase (4HTHDS)
   L-Aspartate 4-semialdehyde + Pyruvate <=> 4-hydroxy-tetrahydrodipicolinate + Water + proton  (cytosol)
   Genes: 857292.4.1539.peg

2. Lysine biosynthesis AAA pathway 2/AcetylCoA to Lysine (ACCOALYS2)
   N2-Acetyl-L-aminoadipyl-delta-phosphate + Nicotinamide adenine dinucleotide phosphate - reduced => N2-Acetyl-L-aminoadipate semialdehyde + Nicotinamide adenine dinucleotide phosphate + hydrogenphosphate  (cytosol)
   Genes: HMPREF9682_RS03485 or WP_003069462.1
   MetaNetX MNXR22677

3. dihydrodipicolinate synthase (DHDPS), EC 4.3.3.7
   L-Aspartate 4-semialdehyde + Pyruvate => 2,3-Dihydrodipicolinate + 2 Water + proton  (cytosol)
   MetaNetX MNXR1557

4. dihydrodipicolinate reductase (NADPH) (DHDPRy), EC 1.3.1.26
   2,3-Dihydrodipicolinate + proton + Nicotinamide adenine dinucleotide phosphate - reduced => Nicotinamide adenine dinucleotide phosphate + 2,3,4,5-Tetrahydrodipicolinate  (cytosol)
   MetaNetX MNXR1556

5. 2,3,4,5-Tetrahydrodipicolinate conversion to L-2-Amino-6-oxopimelate (spontaneous) (L2A6OD2s)
   Water + proton + 2,3,4,5-Tetrahydrodipicolinate => L-2-Amino-6-oxopimelate  (cytosol)

Genes: 857292.4.1539.peg, HMPREF9682_RS03485, WP_003069462.1